Rectum.out.p_ctg.gfa.seq.fa.len.circular.fa.160 (ParkinsonLab/ChickenGIT_modeling): fluoroacetate and fluorothreonine biosynthesis
Organism: an organism or community that the file does not name
11 reactions and 3 genes.

1. Adenosine:phosphate alpha-D-ribosyltransferase, EC 2.4.2.1
   Phosphate + Adenosine ⇌ Adenine + Ribose 1-phosphate  (cytosol)
   Genes: Rectum_out_p_ctg_gfa_seq_fa_len_circular_364871_365668 or Rectum_out_p_ctg_gfa_seq_fa_len_circular_435691_436479

2. Deoxyadenosine:orthophosphate ribosyltransferase, EC 2.4.2.1
   Phosphate + Deoxyadenosine ⇌ Adenine + deoxyribose-1-phosphate  (cytosol)
   Genes: Rectum_out_p_ctg_gfa_seq_fa_len_circular_364871_365668 or Rectum_out_p_ctg_gfa_seq_fa_len_circular_435691_436479

3. Deoxyguanosine:orthophosphate ribosyltransferase, EC 2.4.2.2, 2.4.2.4
   Phosphate + Deoxyguanosine ⇌ Guanine + deoxyribose-1-phosphate  (cytosol)
   Genes: Rectum_out_p_ctg_gfa_seq_fa_len_circular_1667709_1668977 or Rectum_out_p_ctg_gfa_seq_fa_len_circular_364871_365668 or Rectum_out_p_ctg_gfa_seq_fa_len_circular_435691_436479

4. guanosine:phosphate alpha-D-ribosyltransferase, EC 2.4.2.1
   Phosphate + Guanosine ⇌ Ribose 1-phosphate + Guanine  (cytosol)
   Genes: Rectum_out_p_ctg_gfa_seq_fa_len_circular_364871_365668 or Rectum_out_p_ctg_gfa_seq_fa_len_circular_435691_436479

5. inosine:phosphate alpha-D-ribosyltransferase, EC 2.4.2.1
   Phosphate + Inosine ⇌ Ribose 1-phosphate + HYXN  (cytosol)
   Genes: Rectum_out_p_ctg_gfa_seq_fa_len_circular_364871_365668 or Rectum_out_p_ctg_gfa_seq_fa_len_circular_435691_436479

6. Deoxyinosine:orthophosphate ribosyltransferase, EC 2.4.2.2, 2.4.2.4
   Phosphate + Deoxyinosine ⇌ HYXN + deoxyribose-1-phosphate  (cytosol)
   Genes: Rectum_out_p_ctg_gfa_seq_fa_len_circular_1667709_1668977 or Rectum_out_p_ctg_gfa_seq_fa_len_circular_364871_365668 or Rectum_out_p_ctg_gfa_seq_fa_len_circular_435691_436479

7. deoxyuridine:orthophosphate 2-deoxy-D-ribosyltransferase, EC 2.4.2.2, 2.4.2.4
   Phosphate + Deoxyuridine ⇌ Uracil + deoxyribose-1-phosphate  (cytosol)
   Genes: Rectum_out_p_ctg_gfa_seq_fa_len_circular_1667709_1668977 or Rectum_out_p_ctg_gfa_seq_fa_len_circular_364871_365668 or Rectum_out_p_ctg_gfa_seq_fa_len_circular_435691_436479

8. purine-nucleoside:phosphate ribosyltransferase, EC 2.4.2.1
   Phosphate + Nebularine ⇌ Ribose 1-phosphate + Purine  (cytosol)
   Genes: Rectum_out_p_ctg_gfa_seq_fa_len_circular_364871_365668 or Rectum_out_p_ctg_gfa_seq_fa_len_circular_435691_436479

9. N-Ribosylnicotinamide:orthophosphate ribosyltransferase, EC 2.4.2.1
   Phosphate + N-Ribosylnicotinamide → H+ + Ribose 1-phosphate + Nicotinamide  (cytosol)
   Genes: Rectum_out_p_ctg_gfa_seq_fa_len_circular_364871_365668 or Rectum_out_p_ctg_gfa_seq_fa_len_circular_435691_436479

10. Nicotinate D-ribonucleoside:orthophosphate ribosyltransferase, EC 2.4.2.1
   Phosphate + Nicotinate D-ribonucleoside → H+ + Ribose 1-phosphate + Niacin  (cytosol)
   Genes: Rectum_out_p_ctg_gfa_seq_fa_len_circular_364871_365668 or Rectum_out_p_ctg_gfa_seq_fa_len_circular_435691_436479

11. Xanthosine:orthophosphate ribosyltransferase, EC 2.4.2.1
   Phosphate + Xanthosine → Ribose 1-phosphate + XAN  (cytosol)
   Genes: Rectum_out_p_ctg_gfa_seq_fa_len_circular_364871_365668 or Rectum_out_p_ctg_gfa_seq_fa_len_circular_435691_436479